Glutathione metabolism in Faucicola osloensis
Subsystem of 34062.31 (emmamglass/Bacterial_Pathogens_GENRE_Database), a genome-scale metabolic model of Faucicola osloensis. It holds 10 reactions and 13 genes.
The model file names no subsystems; reactions are grouped by the subsystem or pathway that their identifiers have in BiGG, VMH, KEGG or MetaCyc, so a group may be only a fragment of its pathway.
Gene identifiers with a prefix, such as hpaz:K756_11830, appear to be sequence matches in KEGG and can belong to other species.

reaction | equation | compartment | EC | gene rule | PMID
rxn11997_c: (5-Glutamyl)-peptide:amino-acid 5-glutamyltransferase | R-S-Glutathione + H2O ⇌ R-S-Cysteinylglycine + L-Glutamate | cytosol | 2.3.2.2 | hpaz:K756_11830 or paet:NCTC13378_00367 | -
rxn33431_c: Glutathione Gamma-Glutamylaminopeptidase | H2O + GSH ⇌ L-Glutamate + Cys-Gly | cytosol | 2.3.2.2, 3.4.19.13 | hpaz:K756_11830 or paet:NCTC13378_00367 | -
rxn27893_c: Gamma-Glutamylcysteine Synthetase | ATP + L-Glutamate + L-Cysteine → gamma-Glutamylcysteine + ADP + Phosphate + H+ | cytosol | 6.3.2.2 | ppf:Pput_0258 or mdr:MDOR_17750 or mos:AXE82_07115 | -
rxn05952_c: Glutathione:L-Amino-Acid 5-Glutamyltransferase | GSH + L-Amino acid ⇌ (5-L-Glutamyl)-L-amino acid + Cys-Gly | cytosol | 2.3.2.2 | hpaz:K756_11830 or paet:NCTC13378_00367 | -
rxn32991_c: L-cysteinylglycine dipeptidase | H2O + Cys-Gly ⇌ Glycine + L-Cysteine | cytosol | 3.4.11.1, 3.4.11.2, 3.4.11.23 | mos:AXE82_02385 or leb:G7066_01435 or mos:AXE82_06855 | -
rxn31689_c: Cytosol Aminopeptidase | H2O + R-S-Cysteinylglycine ⇌ R-S-Alanine + Glycine | cytosol | 3.4.11.1, 3.4.11.2, 3.4.11.23 | mos:AXE82_02385 or leb:G7066_01435 or mos:AXE82_06855 | -
rxn33806_c: Isocitrate Dehydrogenase (Nadp+) | NADP + Isocitrate → NADPH + CO2 + 2-Oxoglutarate | cytosol | 1.1.1.42 | mos:AXE82_02625 | -
rxn12049_c: S-adenosylmethioninamine:cadaverine 3-aminopropyltransferase | Cadaverine + S-Adenosylmethioninamine ⇌ Aminopropylcadaverine + H+ + 5-Methylthioadenosine | cytosol | 2.5.1.16 | pkt:AT984_03740 or ppun:PP4_30960 | -
rxn33349_c: GLUTATHIONE PEROXIDASE 6 | H2O2 + 2 GSH → 2 H2O + Oxidized glutathione | cytosol | 1.11.1.9 | mos:AXE82_09175 | -
rxn32133_c: Glutathione Reductase (Nadph) | NADPH + H+ + Oxidized glutathione ⇌ NADP + 2 GSH | cytosol | 1.6.4.2, 1.8.1.7 | mos:AXE82_03340 | -